SRR9205875.asm1 (Gibbons-Lab/2021_microbiome_course_data): Galactose metabolism
Organism: an organism or community that the file does not name
3 reactions and 2 genes.
The model file names no subsystems; reactions are grouped by the subsystem or pathway that their identifiers have in BiGG, VMH, KEGG or MetaCyc, so a group may be only a fragment of its pathway.

- CTP + D-Tagatose 6-phosphate → CDP + H+ + D-Tagatose 1,6-biphosphate in the cytosol. CT6PT, encoded by k141_1549_16.
- Beta D-Galactose → D-Galactose in the cytosol. Aldose 1-epimerase (galactose) (EC 5.1.3.3), encoded by k141_1455_148.
- D-Tagatose 6-phosphate + UTP → H+ + D-Tagatose 1,6-biphosphate + UDP in the cytosol. UT6PT, encoded by k141_1549_16.